One subsystem of blankName (saracardoso/Metabolic_Models), a genome-scale metabolic model of Homo sapiens: 4 reactions and 3 genes.

- 5alpha-cholesta-7,24-dien-3beta-ol + H+ + NADPH => lathosterol + NADP+ in the cytosol. MAR01533 (EC 1.3.1.72), encoded by DHCR24. PMID 7946524. Closed in the default model.
- H+ + lathosterol + NADH + O2 => 2 H2O + NAD+ + provitamin D3 in the cytosol. MAR01557 (EC 1.14.21.6), encoded by SC5D. PMID 11731337, 7946524. Closed in the default model.
- H+ + NADPH + provitamin D3 => cholesterol + NADP+ in the cytosol. MAR01565 (EC 1.3.1.21), encoded by DHCR7. PMID 15670717, 7946524, 9465114.
- H+ + lathosterol + NADPH + O2 => 2 H2O + NADP+ + provitamin D3 in the cytosol. MAR01558 (EC 1.14.21.6), encoded by SC5D. PMID 11731337, 7946524.

Subsystem: Cholesterol biosynthesis 2